Starch and sucrose metabolism in Staphylococcus aureus subsp aureus 21272
Subsystem of AGORA2 Staphylococcus aureus subsp aureus 21272, a genome-scale metabolic model of Staphylococcus aureus subsp aureus 21272, version 2.01. It holds 5 reactions and 3 genes.

1. beta-fructofuranosidase (FFSD), EC 3.2.1.26
   H2O + Sucrose 6-phosphate -> D-Fructose + D-Glucose 6-phosphate  (cytosol)
   MetaNetX MNXR82862

2. Alpha-Glucosidase (MALT), EC 3.2.1.20
   H2O + Maltose -> 2 D-glucose  (cytosol)
   Genes: SA21272_RS05245
   KEGG R00028; MetaNetX MNXR101350

3. maltose-6-phosphate hydrolase (MALT6PH), EC 3.2.1.122
   H2O + Maltose 6-phosphate -> D-Glucose 6-phosphate + D-glucose  (cytosol)
   MetaNetX MNXR93691

4. maltose O-acetyltransferase (MALTATr), EC 2.3.1.79
   Acetyl-CoA + Maltose <-> Acetyl-maltose + CoA  (cytosol)
   Genes: SA21272_RS06815
   MetaNetX MNXR3392

5. trehalose-6-phosphate hydrolase (TRE6PH), EC 3.2.1.93
   H2O + alpha,alpha-Trehalose 6-phosphate -> D-Glucose 6-phosphate + D-glucose  (cytosol)
   Genes: SA21272_RS09485
   MetaNetX MNXR93690

Genes: SA21272_RS05245, SA21272_RS06815, SA21272_RS09485